One subsystem of Reduced_model_CF_ZeLa_P8_Bio148 (LewisLabUCSD/iCHO3K), a genome-scale metabolic model of an organism or community that the file does not name: 6 reactions and 60 genes.

1. ATP maintenance, EC 3.6.1.15, 3.6.1.3, 3.6.1.5
   atp c10h12n5o13p3 + h2o -> H+ + phosphate + adp c10h12n5o10p2  (cytosol)
   Genes: Entpd8 or Entpd1 or Entpd3 or Ntpcr

2. Dna-Directed DNA Polymerase
   1.372 atp c10h12n5o13p3 + 0.2935 datp c10h12n5o12p3 + 0.2065 dctp c9h12n3o13p3 + 0.2065 dgtp c10h12n5o13p3 + 0.2935 dttp c10h13n2o14p3 + 1.372 h2o -> DNA + 1.372 H+ + 1.372 adp c10h12n5o10p2 + 1.372 phosphate + diphosphate  (nucleus)
   Genes: Rev3l and Pola2 and Polq and Pold1 and Polb and Pold3 and Pole2 and Poli and Pola1 and Pold2 and Rfc5 and Tent4a and LOC103163165 and Polk and Polm and Poln and Polg and Pole3 and Poll and Polh and Pold4 and Pole and Polg2 and Mybbp1a

3. biomass function of CHO-S WT cell line
   0.0867 DNA [nucleus] + 0.025686 glycogen, structure 2 (glycogenin-1,6-{7[1,4-glc], 4[1,4-glc]}) [cytosol] + 0.1733 rna (biomass) CHO-S Cell Line [cytosol] + 0.1726 Biomass Lipids CHO-S Cell Line [cytosol] + 4.1323 Biomass Protein for CHO-S Cell Line [cytosol] ->

4. Lipid synthesis for CHO-S WT Cell Line
   0.0113 1-alkyl 2-acylglycerol 3-phosphocholine [cytosol] + 0.1731 chsterol c [cytosol] + 0.011 cardiolipin [cytosol] + 0.0068 Diacylglycerol [cytosol] + 0.0008 lysophosphatidylethanolamine [cytosol] + 0.0181 phosphatidate(2-) [cytosol] + 0.0122 1-phosphatidyl-1d-myo-inositol(1-) [cytosol] + 0.3263 phosphatidylcholine [cytosol] + 0.1586 phosphatidylethanolamine [cytosol] + 0.016 phosphatidylglycerol(1-) [extracellular space] + 0.0407 phosphatidylserine [cytosol] + 0.2251 sphingomyelin betaine [cytosol] + 0.001 triglyceride [cytosol] -> Biomass Lipids CHO-S Cell Line [cytosol]

5. Protein synthesis for CHO-S WT Cell Line
   0.0614 l-argininium(1+) + 0.0527 l-aspartate(1-) + 1.306 atp c10h12n5o13p3 + 0.0527 l-asparagine + 2.306 h2o + 0.0658 l-glutamine + 0.0658 l-glutamate(1-) + 0.0763 l-alanine + 0.0549 l-proline + 0.019 l-methionine + 0.0187 l-histidine + 0.0665 l-serine + 0.0851 glycine + 0.0506 l-threonine + 0.02 l-cysteine + 0.0371 l-isoleucine + 0.0813 l-leucine + 0.0717 l-lysinium(1+) + 0.0334 l-phenylalanine + 0.0083 l-tryptophan + 0.0284 l-tyrosine + 0.0503 l-valine + 2 gtp c10h12n5o14p3 -> amp c10h12n5o7p + 3.306 H+ + diphosphate + 2.306 phosphate + 0.306 adp c10h12n5o10p2 + Biomass Protein for CHO-S Cell Line + 2 gdp c10h12n5o11p2  (cytosol)
   Genes: (Eif4g1 or Eif4g2 or Eif4g3) and Eif4e and Eif4ebp1 and Eif4ebp2 and Eif4ebp3 and Eif4e2 and Eif4e3 and Eif4e1b and (Eif4a1 or Eif4a3 or Eif4a2) and Eif3f and Eif4h and Eif4b and Eif3a and Eif3b and Eif3e and Eif3i and Eif3h and Eif3g and Eif3m and Eif3k and Eif3l and (Eef1a1 or Eef1a2) and Eef1b2 and Eef1d and Eef1e1 and Eef1g and Eef2

6. RNA synthesis for CHO-S WT Cell Line
   0.6679 atp c10h12n5o13p3 + 0.4 h2o + 0.2638 gtp c10h12n5o14p3 + 0.2495 ctp c9h12n3o14p3 + 0.2188 Uridine 5'-triphosphate -> 0.4 H+ + diphosphate + 0.4 phosphate + 0.4 adp c10h12n5o10p2 + rna (biomass) CHO-S Cell Line  (cytosol)

Subsystem: BIOMASS